Arginine and proline metabolism in Shewanella oneidensis MR-1
Subsystem of KBase model GCF_000146165.2, a genome-scale metabolic model of Shewanella oneidensis MR-1. It holds 27 reactions and 21 genes.
The model file names no subsystems; reactions are grouped by the subsystem or pathway that their identifiers have in BiGG, VMH, KEGG or MetaCyc, so a group may be only a fragment of its pathway.

- H2O + NADP + gamma-glutamyl-gamma-butyraldehyde → NADPH + 2 H+ + gamma-Glutamyl-GABA in the cytosol. gamma-glutamyl-gamma aminobutyric acid dehydrogenase (EC 1.2.1.-), encoded by SO_3496.
- FAD + L-Proline ⇌ FADH2 + 1-Pyrroline-5-carboxylate in the cytosol. Proline dehydrogenase (EC 1.5.99.8), encoded by SO_3774.
- NADP + L-Proline ⇌ NADPH + 2 H+ + 1-Pyrroline-5-carboxylate in the cytosol. L-Proline:NADP+ 5-oxidoreductase (EC 1.5.1.2), encoded by SO_3354.
- NAD + L-Proline ⇌ NADH + 2 H+ + 1-Pyrroline-5-carboxylate in the cytosol. L-Proline:NAD+ 5-oxidoreductase (EC 1.5.1.2), encoded by SO_3354.
- 2-Oxoglutarate + N-Acetylornithine ⇌ L-Glutamate + 2-Acetamido-5-oxopentanoate in the cytosol. N2-Acetyl-L-ornithine:2-oxoglutarate aminotransferase (EC 2.6.1.11), encoded by SO_0617.
- 2-Oxoglutarate + N2-Succinyl-L-ornithine ⇌ L-Glutamate + N-Succinyl-L-glutamate 5-semialdehyde in the cytosol. N2-succinyl-L-ornithine:2-oxoglutarate 5-aminotransferase (EC 2.6.1.13, 2.6.1.81), encoded by SO_0617.
- ATP + L-Glutamate ⇌ ADP + L-Glutamyl 5-phosphate in the cytosol. ATP:L-glutamate 5-phosphotransferase (EC 2.7.2.11), encoded by SO_1121.
- NADPH + H+ + L-Glutamyl 5-phosphate → NADP + Phosphate + L-Glutamate5-semialdehyde in the cytosol. L-glutamate-5-semialdehyde:NADP+ 5-oxidoreductase (phosphorylating) (EC 1.2.1.41), encoded by SO_1122.
- L-Glutamate5-semialdehyde → H2O + H+ + 1-Pyrroline-5-carboxylate in the cytosol. L-glutamate 5-semialdehyde dehydratase (spontaneous), no gene assigned.
- H2O + NAD + L-Glutamate5-semialdehyde → NADH + L-Glutamate + 2 H+ in the cytosol. L-Glutamate 5-semialdehyde:NAD+ oxidoreductase (EC 1.2.1.88, 1.5.1.12), encoded by SO_3774.
- Acetyl-CoA + L-Glutamate → CoA + H+ + N-Acetyl-L-glutamate in the cytosol. Acetyl-CoA:L-glutamate N-acetyltransferase (EC 2.3.1.1), encoded by SO_4245 and SO_2850.
- ATP + N-Acetyl-L-glutamate ⇌ ADP + n-acetylglutamyl-phosphate in the cytosol. ATP:N-acetyl-L-glutamate 5-phosphotransferase (EC 2.7.2.8), encoded by SO_0276.
- NADPH + H+ + n-acetylglutamyl-phosphate → NADP + Phosphate + 2-Acetamido-5-oxopentanoate in the cytosol. N-acetyl-L-glutamate-5-semialdehyde:NADP+ 5-oxidoreductase (phosphrylating) (EC 1.2.1.38), encoded by SO_0275.
- H2O + N-Succinyl-L-glutamate ⇌ L-Glutamate + Succinate in the cytosol. N-succinyl-L-glutamate amidohydrolase (EC 3.5.1.96), encoded by SO_2338.
- L-Glutamate + N-Acetylornithine → Ornithine + N-Acetyl-L-glutamate in the cytosol. N2-Acetyl-L-ornithine:L-glutamate N-acetyltransferase (EC 2.3.1.35), no gene assigned.
- Ornithine + H+ → CO2 + Putrescine in the cytosol. L-ornithine carboxy-lyase (putrescine-forming) (EC 4.1.1.17), encoded by SO_0314.
- Ornithine + Carbamoylphosphate → Phosphate + H+ + Citrulline in the cytosol. Carbamoyl-phosphate:L-ornithine carbamoyltransferase (EC 2.1.3.3), encoded by SO_0277.
- H2O + NAD + N-Succinyl-L-glutamate 5-semialdehyde → NADH + 2 H+ + N-Succinyl-L-glutamate in the cytosol. N-succinyl-L-glutamate 5-semialdehyde:NAD+ oxidoreductase (EC 1.2.1.-, 1.2.1.71), encoded by SO_0619.
- L-Arginine + H+ → CO2 + Agmatine in the cytosol. L-arginine carboxy-lyase (agmatine-forming) (EC 4.1.1.19), encoded by SO_1870.
- H2O + Agmatine → NH3 + N-Carbamoylputrescine in the cytosol. Agmatine iminohydrolase (EC 3.5.3.12), encoded by SO_0887.
- L-Arginine + Succinyl-CoA → CoA + H+ + N2-Succinyl-L-arginine in the cytosol. succinyl-CoA:L-arginine N2-succinyltransferase (EC 2.3.1.109), encoded by SO_0618.
- 2 H2O + 2 H+ + N2-Succinyl-L-arginine → CO2 + 2 NH3 + N2-Succinyl-L-ornithine in the cytosol. N2-succinyl-L-arginine iminohydrolase (decarboxylating) (EC 2.6.1.69, 3.5.3.23), encoded by SO_2706.
- H2O + NADP + 4-Aminobutanal → NADPH + 2 H+ + GABA in the cytosol. 4-Aminobutyraldehyde:NAD+ oxidoreductase (EC 1.2.1.3), encoded by SO_4480 and SO_3683.
- O2 + 2-Oxoglutarate + L-Proline → CO2 + Succinate + trans-4-Hydroxy-L-proline in the cytosol. L-Proline,2-oxoglutarate:oxygen oxidoreductase (4-hydroxylating) (EC 1.14.11.2, 1.14.11.57), encoded by SO_4463.
- FAD + trans-4-Hydroxy-L-proline ⇌ FADH2 + 3-Hydroxy-L-1-pyrroline-5-carboxylate in the cytosol. trans-4-Hydroxy-L-proline:(acceptor) oxidoreductase (EC 1.5.-.-), encoded by SO_3774.
- H2O + NAD + 4-Aminobutanal → NADH + 2 H+ + GABA in the cytosol. 4-aminobutanal:NAD+ 1-oxidoreductase (EC 1.2.1.-, 1.2.1.19, 1.2.1.3), encoded by SO_4480 and SO_3683.
- H2O + NAD + gamma-glutamyl-gamma-butyraldehyde → NADH + 2 H+ + gamma-Glutamyl-GABA in the cytosol. rxn05126 (EC 1.2.1.-), encoded by SO_3496.